Model Exported from COBRA Toolbox (hongzhonglu/yeast_GEM_multi_omics_analysis): Phenylalanine, tyrosine and tryptophan biosynthesis
Organism: Saccharomyces cerevisiae S288C
19 reactions and 14 genes.

1. 2-deoxy-D-arabino-heptulosonate 7-phosphate synthetase
   D-erythrose 4-phosphate + H2O + phosphoenolpyruvate => 7-phospho-2-dehydro-3-deoxy-D-arabino-heptonic acid + phosphate  (cytoplasm)
   Genes: ARO3 [YDR035W] or ARO4 [YBR249C]

2. 3-deoxy-D-arabino-heptulosonate 7-phosphate synthetase
   D-erythrose 4-phosphate + H2O + phosphoenolpyruvate => 7-phospho-2-dehydro-3-deoxy-D-arabino-heptonic acid + phosphate  (cytoplasm)
   Genes: ARO4 [YBR249C] or ARO3 [YDR035W]

3. 3-dehydroquinate synthase
   7-phospho-2-dehydro-3-deoxy-D-arabino-heptonic acid => 3-dehydroquinate + phosphate  (cytoplasm)
   Genes: ARO1 [YDR127W]

4. 3-dehydroquinate dehydratase
   3-dehydroquinate => 3-dehydroshikimate + H2O  (cytoplasm)
   Genes: ARO1 [YDR127W]

5. shikimate dehydrogenase
   3-dehydroshikimate + H+ + NADPH => NADP(+) + shikimate  (cytoplasm)
   Genes: ARO1 [YDR127W]

6. prephenate dehydrogenase (NADP)
   NADP(+) + prephenate => 3-(4-hydroxyphenyl)pyruvate + CO2 + NADPH  (cytoplasm)
   Genes: TYR1 [YBR166C]

7. tyrosine transaminase
   3-(4-hydroxyphenyl)pyruvate + L-alanine <=> L-tyrosine + pyruvate  (cytoplasm)
   Genes: ARO9 [YHR137W]

8. shikimate kinase
   ATP + shikimate => 3-phosphoshikimic acid + ADP + H+  (cytoplasm)
   Genes: ARO1 [YDR127W]

9. 3-phosphoshikimate 1-carboxyvinyltransferase
   3-phosphoshikimic acid + phosphoenolpyruvate => 5-O-(1-carboxyvinyl)-3-phosphoshikimic acid + phosphate  (cytoplasm)
   Genes: ARO1 [YDR127W]

10. chorismate synthase
   5-O-(1-carboxyvinyl)-3-phosphoshikimic acid => chorismate + phosphate  (cytoplasm)
   Genes: ARO2 [YGL148W]

11. anthranilate synthase
   chorismate + L-glutamine => anthranilate + H+ + L-glutamate + pyruvate  (cytoplasm)
   Genes: TRP2 [YER090W] and TRP3 [YKL211C]

12. anthranilate phosphoribosyltransferase
   anthranilate + PRPP => diphosphate + N-(5-phospho-beta-D-ribosyl)anthranilate  (cytoplasm)
   Genes: TRP4 [YDR354W]

13. phosphoribosylanthranilate isomerase
   N-(5-phospho-beta-D-ribosyl)anthranilate => 1-(2-carboxyphenylamino)-1-deoxy-D-ribulose 5-phosphate  (cytoplasm)
   Genes: TRP1 [YDR007W]

14. indole-3-glycerol-phosphate synthase
   1-(2-carboxyphenylamino)-1-deoxy-D-ribulose 5-phosphate + H+ => 1-C-(indol-3-yl)glycerol 3-phosphate + CO2 + H2O  (cytoplasm)
   Genes: TRP3 [YKL211C]

15. tryptophan synthase (indoleglycerol phosphate)
   1-C-(indol-3-yl)glycerol 3-phosphate + L-serine => glyceraldehyde 3-phosphate + H2O + L-tryptophan  (cytoplasm)
   Genes: TRP5 [YGL026C]

16. tryptophan transaminase
   2-oxoglutarate + L-tryptophan => indole-3-pyruvate + L-glutamate  (cytoplasm)
   Genes: ARO8 [YGL202W]

17. phenylalanine transaminase
   2-oxoglutarate + L-phenylalanine <=> keto-phenylpyruvate + L-glutamate  (cytoplasm)
   Genes: ARO8 [YGL202W]
   Note: MetaNetX ID curated (PR #220)

18. chorismate mutase
   chorismate => prephenate  (cytoplasm)
   Genes: ARO7 [YPR060C]

19. prephenate dehydratase
   H+ + prephenate => CO2 + H2O + keto-phenylpyruvate  (cytoplasm)
   Genes: PHA2 [YNL316C]
   Note: MetaNetX ID curated (PR #220)